AGORA2 Escherichia coli H120: Peptide metabolism
Organism: Escherichia coli H120
18 reactions and 10 genes.

- L-alanyl-L-aspartate + H2O <=> L-alanine + L-aspartate in the cytosol. Hydrolysis of L-alanyl-L-aspartate (EC 3.4.11.23), encoded by (EREG_RS09830 or WP_001018194.1) or EREG_RS11415 or EREG_RS05860 or EREG_RS17215 or EREG_RS09410 or EREG_RS16700 or (WP_000133582.1 or EREG_RS05240) or (EREG_RS16700 or EREG_RS10975). MetaNetX MNXR63966.
- L-alanyl-L-glutamine + H2O <=> L-alanine + L-glutamine in the cytosol. Hydrolysis of L-alanyl-L-glutamine (EC 3.4.11.23), encoded by (EREG_RS09830 or WP_001018194.1) or EREG_RS11415 or EREG_RS05860 or EREG_RS17215 or EREG_RS09410 or EREG_RS16700 or (WP_000133582.1 or EREG_RS05240) or (EREG_RS10975 or EREG_RS16700). MetaNetX MNXR63967.
- L-alanyl-L-glutamate + H2O <=> L-alanine + L-glutamate in the cytosol. Hydrolysis of L-alanyl-L-glutamate (EC 3.4.11.23), encoded by (WP_001018194.1 or EREG_RS09830) or EREG_RS11415 or EREG_RS05860 or EREG_RS17215 or EREG_RS09410 or EREG_RS16700 or (EREG_RS05240 or WP_000133582.1) or (EREG_RS10975 or EREG_RS16700). MetaNetX MNXR46338.
- L-alanylglycine + H2O <=> L-alanine + Glycine in the cytosol. Hydrolysis of L-alanylglycine (EC 3.4.11.23), encoded by (EREG_RS09830 or WP_001018194.1) or EREG_RS11415 or EREG_RS05860 or EREG_RS17215 or EREG_RS09410 or EREG_RS16700 or (EREG_RS05240 or WP_000133582.1) or (EREG_RS16700 or EREG_RS10975). MetaNetX MNXR63968.
- L-alanyl-L-histidine + H2O <=> L-alanine + L-histidine in the cytosol. Hydrolysis of L-alanyl-L-histidine (EC 3.4.11.23), encoded by (WP_001018194.1 or EREG_RS09830) or EREG_RS11415 or EREG_RS05860 or EREG_RS17215 or EREG_RS09410 or EREG_RS16700 or (EREG_RS05240 or WP_000133582.1) or (EREG_RS10975 or EREG_RS16700). MetaNetX MNXR63969.
- L-alanyl-L-leucine + H2O <=> L-alanine + L-leucine in the cytosol. Hydrolysis of L-alanyl-L-leucine (EC 3.4.11.23), encoded by (EREG_RS09830 or WP_001018194.1) or EREG_RS11415 or EREG_RS05860 or EREG_RS17215 or EREG_RS09410 or EREG_RS16700 or (WP_000133582.1 or EREG_RS05240) or (EREG_RS16700 or EREG_RS10975). MetaNetX MNXR14387.
- L-alanyl-L-threonine + H2O <=> L-alanine + L-threonine in the cytosol. Hydrolysis of L-alanyl-L-threonine (EC 3.4.11.23), encoded by (WP_001018194.1 or EREG_RS09830) or EREG_RS11415 or EREG_RS05860 or EREG_RS17215 or EREG_RS09410 or EREG_RS16700 or (WP_000133582.1 or EREG_RS05240) or (EREG_RS10975 or EREG_RS16700). MetaNetX MNXR80879.
- H2O + L-methionyl-L-alanine <=> L-alanine + L-methionine in the cytosol. Hydrolysis of L-methionyl-L-alanine (EC 3.4.11.23), encoded by (WP_001018194.1 or EREG_RS09830) or EREG_RS11415 or EREG_RS05860 or EREG_RS17215 or EREG_RS09410 or EREG_RS16700 or (WP_000133582.1 or EREG_RS05240) or (EREG_RS10975 or EREG_RS16700). MetaNetX MNXR80876.
- Glycyl-L-methionine + H2O <=> Glycine + L-methionine in the cytosol. Hydrolysis of Glycyl-L-methionine (EC 3.4.11.23), encoded by (WP_001018194.1 or EREG_RS09830) or EREG_RS11415 or EREG_RS05860 or EREG_RS17215 or EREG_RS09410 or EREG_RS16700 or (WP_000133582.1 or EREG_RS05240) or (EREG_RS16700 or EREG_RS10975). MetaNetX MNXR63965.
- Glycyl-L-asparagine + H2O <=> L-asparagine + Glycine in the cytosol. Hydrolysis of Glycyl-L-asparagine (EC 3.4.11.23), encoded by (WP_001018194.1 or EREG_RS09830) or EREG_RS11415 or EREG_RS05860 or EREG_RS17215 or EREG_RS09410 or EREG_RS16700 or (EREG_RS05240 or WP_000133582.1) or (EREG_RS16700 or EREG_RS10975). MetaNetX MNXR63971.
- Glycyl-L-aspartate + H2O <=> L-aspartate + Glycine in the cytosol. Hydrolysis of Glycyl-L-aspartate (EC 3.4.11.23), encoded by (EREG_RS09830 or WP_001018194.1) or EREG_RS11415 or EREG_RS05860 or EREG_RS17215 or EREG_RS09410 or EREG_RS16700 or (EREG_RS05240 or WP_000133582.1) or (EREG_RS16700 or EREG_RS10975). MetaNetX MNXR63975.
- Glycyl-L-glutamine + H2O <=> L-glutamine + Glycine in the cytosol. Hydrolysis of Glycyl-L-glutamine (EC 3.4.11.23), encoded by (WP_001018194.1 or EREG_RS09830) or EREG_RS11415 or EREG_RS05860 or EREG_RS17215 or EREG_RS09410 or EREG_RS16700 or (EREG_RS05240 or WP_000133582.1) or (EREG_RS10975 or EREG_RS16700). MetaNetX MNXR63972.
- Glycyl-L-glutamate + H2O <=> L-glutamate + Glycine in the cytosol. Hydrolysis of Glycyl-L-glutamate (EC 3.4.11.23), encoded by (EREG_RS09830 or WP_001018194.1) or EREG_RS11415 or EREG_RS05860 or EREG_RS17215 or EREG_RS09410 or EREG_RS16700 or (EREG_RS05240 or WP_000133582.1) or (EREG_RS10975 or EREG_RS16700). MetaNetX MNXR63973.
- Glycylleucine + H2O <=> Glycine + L-leucine in the cytosol. Hydrolysis of Glycylleucine (EC 3.4.11.2), encoded by (WP_001018194.1 or EREG_RS09830) or EREG_RS11415 or EREG_RS05860 or EREG_RS17215 or EREG_RS09410 or EREG_RS16700 or (EREG_RS05240 or WP_000133582.1) or (EREG_RS16700 or EREG_RS10975). MetaNetX MNXR100349.
- Glycylphenylalanine + H2O <=> Glycine + L-phenylalanine in the cytosol. Hydrolysis of Glycylphenylalanine (EC 3.4.11.2), encoded by (WP_001018194.1 or EREG_RS09830) or EREG_RS11415 or EREG_RS05860 or EREG_RS17215 or EREG_RS09410 or EREG_RS16700 or (WP_000133582.1 or EREG_RS05240) or (EREG_RS10975 or EREG_RS16700). MetaNetX MNXR100357.
- Glycylproline + H2O <=> Glycine + L-proline in the cytosol. Hydrolysis of Prolylglycine (EC 3.4.13.18), encoded by (WP_001018194.1 or EREG_RS09830) or EREG_RS11415 or EREG_RS05860 or EREG_RS17215 or EREG_RS09410 or EREG_RS16700 or (EREG_RS05240 or WP_000133582.1) or (EREG_RS10975 or EREG_RS16700). MetaNetX MNXR100360.
- Glycyl-L-tyrosine + H2O <=> Glycine + L-tyrosine in the cytosol. Hydrolysis of Glycyl-L-tyrosine (EC 3.4.11.23), encoded by (WP_001018194.1 or EREG_RS09830) or EREG_RS11415 or EREG_RS05860 or EREG_RS17215 or EREG_RS09410 or EREG_RS16700 or (EREG_RS05240 or WP_000133582.1) or (EREG_RS16700 or EREG_RS10975). MetaNetX MNXR29607.
- Gly-Cys + H2O => L-cysteine + Glycine in the cytosol. Gly-Cys aminopeptidase, encoded by (WP_001018194.1 or EREG_RS09830) or EREG_RS11415 or EREG_RS05860 or EREG_RS17215 or EREG_RS09410 or EREG_RS16700 or (WP_000133582.1 or EREG_RS05240) or (EREG_RS16700 or EREG_RS10975). MetaNetX MNXR29604.